Arginine and proline metabolism in Listeria monocytogenes serotype 7 str. SLCC2482
Subsystem of Path2Models BMID000000142236, a genome-scale metabolic model of Listeria monocytogenes serotype 7 str. SLCC2482. It holds 31 reactions and 25 genes.
The model assigns no subsystems; reactions are grouped by the KEGG pathway of their KEGG reaction, so a group may be only a fragment of its pathway. Arrows are two-way because the pipeline did not curate directions.

reaction | equation | compartment | EC | gene rule | PMID
L-Glutamate:ammonia ligase (ADP-forming) | H(+) + L-glutamine zwitterion + ADP + phosphate ⇌ NH4(+) + ATP + L-glutamate | intracellular | 6.3.1.2 | LMOSLCC2482_1351 | -
L-Glutamate:NADP+ oxidoreductase (deaminating) | H2O + NADP(+) + L-glutamate ⇌ H(+) + NH4(+) + 2-oxoglutarate + NADPH | intracellular | 1.4.1.13, 1.4.1.2, 1.4.1.3, 1.4.1.4 | LMOSLCC2482_0562 or LMOSLCC2482_1794 or LMOSLCC2482_1795 or LMOSLCC2482_1958 | -
L-erythro-4-hydroxyglutamate:2-oxoglutarate aminotransferase | 2-oxoglutarate + 4-hydroxy-L-glutamate(1-) ⇌ L-glutamate + D-4-hydroxy-2-oxoglutarate | intracellular | 2.6.1.1, 2.6.1.23 | LMOSLCC2482_1958 or LMOSLCC2482_1680 | -
D-Aspartate:2-oxoglutarate aminotransferase | 4-hydroxy-L-glutamate(1-) + oxaloacetate ⇌ D-4-hydroxy-2-oxoglutarate + D-aspartate(1-) | intracellular | 2.6.1.21 | LMOSLCC2482_1680 or LMOSLCC2482_1958 | -
acetyl-CoA:L-glutamate N-acetyltransferase | H(+) + CoA + N-acetyl-L-glutamate(2-) ⇌ acetyl-CoA(4-) + L-glutamate | intracellular | 2.1.4.1, 2.3.1.1 | LMOSLCC2482_1649 | -
acetyl-CoA:putrescine N-acetyltransferase | H(+) + N-acetylputrescinium + CoA ⇌ putrescine + acetyl-CoA(4-) | intracellular | 2.3.1.57 | LMOSLCC2482_0009 or LMOSLCC2482_2404 | -
N-Acetylputrescine acetylhydrolase | putrescine + acetate ⇌ N-acetylputrescinium + H2O | intracellular | 3.5.1.62 | LMOSLCC2482_0009 or LMOSLCC2482_2404 | -
N2-Acetyl-L-ornithine:L-glutamate N-acetyltransferase | L-ornithinium(1+) + N-acetyl-L-glutamate(2-) ⇌ N(2)-acetyl-L-ornithine zwitterion + L-glutamate | intracellular | 2.3.1.35 | LMOSLCC2482_1649 | -
N2-Acetyl-L-ornithine amidohydrolase | H2O + N(2)-acetyl-L-ornithine zwitterion ⇌ L-ornithinium(1+) + acetate | intracellular | 3.5.1.14, 3.5.1.16 | LMOSLCC2482_1649 | -
Carbamoyl-phosphate:L-ornithine carbamoyltransferase | H(+) + L-citrulline zwitterion + phosphate ⇌ L-ornithinium(1+) + carbamoyl phosphate(2-) | intracellular | 2.1.3.3 | LMOSLCC2482_1645 | -
ATP:carbamate phosphotransferase | 2 H(+) + carbamoyl phosphate(2-) + ADP ⇌ CO(2) + NH4(+) + ATP | intracellular | 2.7.2.2 | LMOSLCC2482_0044 | -
Carbon-dioxide:ammonia ligase (ADP-forming,carbamate-phosphorylating) | 3 H(+) + carbamoyl phosphate(2-) + 2 ADP + phosphate ⇌ CO(2) + NH4(+) + H2O + 2 ATP | intracellular | 6.3.4.16 | LMOSLCC2482_0044 | -
4-Guanidinobutanamide amidohydrolase | H2O + 4-guanidiniumylbutanamide(1+) ⇌ 4-guanidinobutanoic acid zwitterion + NH4(+) | intracellular | 3.5.1.4 | LMOSLCC2482_0890 or LMOSLCC2482_2615 | -
Agmatine iminohydrolase | H2O + agmatinium(2+) ⇌ N-carbamoylputrescinium(1+) + NH4(+) | intracellular | 3.5.3.12 | LMOSLCC2482_0043 or LMOSLCC2482_0045 | -
L-Arginine iminohydrolase | H2O + L-argininium(1+) ⇌ NH4(+) + L-citrulline zwitterion | intracellular | 3.5.3.15, 3.5.3.6 | LMOSLCC2482_0048 | -
L-Citrulline:L-aspartate ligase (AMP-forming) | H(+) + diphosphate(3-) + AMP + (N(omega)-L-arginino)succinate(1-) ⇌ L-citrulline zwitterion + ATP + L-aspartate(1-) | intracellular | 6.3.4.5 | LMOSLCC2482_2151 | -
L-Arginine,NADPH:oxygen oxidoreductase (nitric-oxide-forming) | 4 H2O + 2 L-citrulline zwitterion + 2 nitric oxide + 3 NADP(+) ⇌ H(+) + 4 dioxygen + 3 NADPH + 2 L-argininium(1+) | intracellular | 1.14.13.165, 1.14.13.39 | LMOSLCC2482_0048 | -
2-(Nomega-L-arginino)succinate arginine-lyase (fumarate-forming) | L-argininium(1+) + fumarate(2-) ⇌ (N(omega)-L-arginino)succinate(1-) | intracellular | 4.3.2.1 | LMOSLCC2482_2152 | -
L-glutamate:NAD+ oxidoreductase (deaminating) | H2O + NAD(+) + L-glutamate ⇌ H(+) + NADH(2-) + NH4(+) + 2-oxoglutarate | intracellular | 1.4.1.2, 1.4.1.3, 1.4.1.4 | LMOSLCC2482_0562 or LMOSLCC2482_1794 or LMOSLCC2482_1795 or LMOSLCC2482_1958 | -
L-Proline:NAD+ 5-oxidoreductase | H(+) + H(+) + NADH(2-) + (S)-1-pyrroline-5-carboxylate ⇌ L-proline + NAD(+) | intracellular | 1.5.1.2, 1.5.99.8 | LMOSLCC2482_0394 or LMOSLCC2482_1440 | -
trans-4-Hydroxy-L-proline:NAD+ 5-oxidoreductase | H(+) + H(+) + NADH(2-) + 1-pyrroline-3-hydroxy-5-carboxylate ⇌ NAD(+) + trans-4-hydroxy-L-proline zwitterion | intracellular | 1.5.1.12, 1.5.1.2 | LMOSLCC2482_0394 or LMOSLCC2482_1440 | -
trans-4-Hydroxy-L-proline:NADP+ 5-oxidoreductase | H(+) + H(+) + NADPH + 1-pyrroline-3-hydroxy-5-carboxylate ⇌ NADP(+) + trans-4-hydroxy-L-proline zwitterion | intracellular | 1.5.1.12, 1.5.1.2 | LMOSLCC2482_0394 or LMOSLCC2482_1440 | -
trans-4-Hydroxy-L-proline:(acceptor) oxidoreductase | H(+) + FADH2 + 1-pyrroline-3-hydroxy-5-carboxylate ⇌ trans-4-hydroxy-L-proline zwitterion + FAD | intracellular | 1.5.-.-, 1.5.1.12, 1.5.99.8 | LMOSLCC2482_0394 or LMOSLCC2482_1440 | -
N-acetyl-L-glutamate-5-semialdehyde:NADP+ 5-oxidoreductase (phosphrylating) | H(+) + N-acetyl-L-gamma-glutamyl phosphate(3-) + NADPH ⇌ 2-acetamido-5-oxopentanoate + NADP(+) + phosphate | intracellular | 1.2.1.38 | LMOSLCC2482_1650 | -
L-Proline:NADP+ 5-oxidoreductase | 2 H(+) + (S)-1-pyrroline-5-carboxylate + NADPH ⇌ L-proline + NADP(+) | intracellular | 1.5.1.2 | LMOSLCC2482_0394 or LMOSLCC2482_1440 | -
L-glutamate-5-semialdehyde:NADP+ 5-oxidoreductase (phosphorylating) | H(+) + L-gamma-glutamyl phosphate(2-) + NADPH ⇌ L-glutamic 5-semialdehyde zwitterion + NADP(+) + phosphate | intracellular | 1.2.1.41 | LMOSLCC2482_1307 | -
L-proline:(acceptor) oxidoreductase | H(+) + AH2 + (S)-1-pyrroline-5-carboxylate ⇌ L-proline + an oxidized electron acceptor | intracellular | 1.5.99.8 | LMOSLCC2482_0394 or LMOSLCC2482_1440 | -
L-Glutamine amidohydrolase | H2O + L-glutamine zwitterion ⇌ NH4(+) + L-glutamate | intracellular | 1.4.1.13, 1.4.7.1, 3.5.1.2, 3.5.1.38, 4.3.3.6, 6.3.5.4, 6.3.5.5 | LMOSLCC2482_1351 | -
ATP:L-glutamate 5-phosphotransferase | ATP + L-glutamate ⇌ L-gamma-glutamyl phosphate(2-) + ADP | intracellular | 2.7.2.11 | LMOSLCC2482_1308 | -
ATP:N-acetyl-L-glutamate 5-phosphotransferase | ATP + N-acetyl-L-glutamate(2-) ⇌ N-acetyl-L-gamma-glutamyl phosphate(3-) + ADP | intracellular | 2.7.2.8 | LMOSLCC2482_1648 | -
Creatinine amidohydrolase | creatinine + H2O ⇌ creatine zwitterion | intracellular | 3.5.2.10 | LMOSLCC2482_2659 | -

Genes: LMOSLCC2482_0044, LMOSLCC2482_2151, LMOSLCC2482_2152, LMOSLCC2482_0562, LMOSLCC2482_1794, LMOSLCC2482_1795, LMOSLCC2482_1958, LMOSLCC2482_1351, LMOSLCC2482_1645, LMOSLCC2482_1649, LMOSLCC2482_1648, LMOSLCC2482_1650, LMOSLCC2482_0394, LMOSLCC2482_1440, LMOSLCC2482_1680, LMOSLCC2482_0890, LMOSLCC2482_2615, LMOSLCC2482_0043, LMOSLCC2482_0045, LMOSLCC2482_1308, LMOSLCC2482_1307, LMOSLCC2482_0009, LMOSLCC2482_2404, LMOSLCC2482_0048, LMOSLCC2482_2659